One subsystem of AGORA2 Escherichia coli p0305293 7, a genome-scale metabolic model of Escherichia coli p0305293 7, version 2.01: 6 reactions and 4 genes.

- L-ascorbate-6-phosphate + H2O → 3-keto-L-gulonate-6-phosphate + H+ in the cytosol. L-ascorbate 6-phosphate lactonase (EC 3.1.1.-), encoded by ECP03052937_RS24680.
- D-Galactarate → 5-Dehydro-4-deoxy-D-glucarate + H2O in the cytosol. galactarate dehydratase (EC 4.2.1.42), encoded by ECP03052937_RS19165.
- 5-Dehydro-4-deoxy-D-glucarate → 2-Hydroxy-3-oxopropanoate + Pyruvate in the cytosol. 5-dehydro-4-deoxyglucarate aldolase (EC 4.1.2.20), encoded by ECP03052937_RS19155.
- 2-Hydroxy-3-oxopropanoate + Pyruvate ⇌ 2-Dehydro-3-deoxy-D-glucarate in the cytosol. 2-dehydro-3-deoxyglucarate aldolase (EC 4.1.2.20), encoded by ECP03052937_RS19155.
- D-glucarate(2-) → 5-Dehydro-4-deoxy-D-glucarate + H2O in the cytosol. glucarate dehydratase (EC 4.2.1.40), encoded by ECP03052937_RS16755.
- D-glucarate(2-) → 2-Dehydro-3-deoxy-D-glucarate + H2O in the cytosol. D-glucarate hydro-lyase (EC 4.2.1.40), encoded by ECP03052937_RS16755.

Subsystem: Ascorbate and aldarate metabolism